BiGGr 511145_185: Pentose phosphate pathway
Organism: Escherichia coli str. K-12 substr. MG1655 (genome 511145.185)
12 reactions and 14 genes.
The model file names no subsystems; reactions are grouped by the subsystem or pathway that their identifiers have in BiGG, VMH, KEGG or MetaCyc, so a group may be only a fragment of its pathway.

1. glucose 6-phosphate dehydrogenase (G6PDH2r), EC 1.1.1.363, 1.1.1.49
   D-glucopyranose 6-phosphate(2-) + NADP(3-) ⇌ 6-O-phosphonato-D-glucono-1,5-lactone(2-) + hydron + NADPH(4-)  (cytosol)
   Genes: HJCJAKPC_01682
   Rhea 15841

2. 6-phosphogluconolactonase (PGL), EC 3.1.1.31
   6-O-phosphonato-D-glucono-1,5-lactone(2-) + H2O → 6-phosphonatooxy-D-gluconate + hydron  (cytosol)
   Genes: HJCJAKPC_02773
   Rhea 12556

3. 6-phosphogluconate dehydratase (EDD), EC 4.2.1.12
   6-phosphonatooxy-D-gluconate → 2-dehydro-3-deoxy-6-phosphonato-D-gluconate(3-) + H2O  (cytosol)
   Genes: HJCJAKPC_01683
   Rhea 17277

4. 2-dehydro-3-deoxy-phosphogluconate aldolase (EDA), EC 4.1.2.14, 4.1.2.55
   2-dehydro-3-deoxy-6-phosphonato-D-gluconate(3-) → glyceraldehyde 3-phosphate(2-) + pyruvate  (cytosol)
   Genes: HJCJAKPC_01684

5. transaldolase (TALA), EC 2.2.1.2
   glyceraldehyde 3-phosphate(2-) + sedoheptulose 7-phosphate(2-) ⇌ D-erythrose 4-phosphate(2-) + beta-D-fructofuranose 6-phosphate(2-)  (cytosol)
   Genes: HJCJAKPC_03534 or HJCJAKPC_01072

6. Sedoheptulose 1,7-bisphosphate D-glyceraldehyde-3-phosphate-lyase (FBA3), EC 4.1.2, 4.1.2.13
   sedoheptulose 1,7-bisphosphate(4-) ⇌ glycerone phosphate(2-) + D-erythrose 4-phosphate(2-)  (cytosol)
   Genes: HJCJAKPC_00610
   Rhea 30167

7. transketolase (TKT2), EC 2.2.1.1
   D-erythrose 4-phosphate(2-) + D-xylulose 5-phosphate(2-) ⇌ beta-D-fructofuranose 6-phosphate(2-) + glyceraldehyde 3-phosphate(2-)  (cytosol)
   Genes: HJCJAKPC_00601 or HJCJAKPC_01071

8. transketolase (TKT1), EC 2.2.1.1
   D-ribofuranose 5-phosphate(2-) + D-xylulose 5-phosphate(2-) ⇌ glyceraldehyde 3-phosphate(2-) + sedoheptulose 7-phosphate(2-)  (cytosol)
   Genes: HJCJAKPC_00601 or HJCJAKPC_01071

9. phosphofructokinase (s7p) (PFK_3), EC 2.7.1, 2.7.1.11
   ATP(4-) + sedoheptulose 7-phosphate(2-) → ADP(3-) + hydron + sedoheptulose 1,7-bisphosphate(4-)  (cytosol)
   Genes: HJCJAKPC_04039
   Rhea 31443

10. phosphogluconate dehydrogenase (GND), EC 1.1.1.351, 1.1.1.44
   6-phosphonatooxy-D-gluconate + NADP(3-) → CO2 + NADPH(4-) + D-ribulose 5-phosphate(2-)  (cytosol)
   Genes: HJCJAKPC_01515
   Rhea 10116

11. ribulose 5-phosphate 3-epimerase (RPE), EC 5.1.3.1
   D-ribulose 5-phosphate(2-) ⇌ D-xylulose 5-phosphate(2-)  (cytosol)
   Genes: HJCJAKPC_00159
   Rhea 13677

12. ribose-5-phosphate isomerase (RPI), EC 5.3.1.6
   D-ribofuranose 5-phosphate(2-) ⇌ D-ribulose 5-phosphate(2-)  (cytosol)
   Genes: HJCJAKPC_00621 or HJCJAKPC_03859